Generated by homology with MetaCyc database (JunGeng/Microbiota-D3): cob(II)yrinate a,c-diamide biosynthesis I (early cobalt insertion)
Organism: an organism or community that the file does not name
8 reactions and 8 genes.

1. sirohydrochlorin cobaltochelatase (4.99.1.3-RXN), EC 4.99.1.3
   Co2+ + sirohydrochlorin -> cobalt-sirohydrochlorin + 2 H+  (system)
   Genes: WP_008116559.1

2. cobalt-precorrin-8 methylmutase (RXN-8768), EC 5.4.99.60
   cobalt-precorrin-8 -> cobyrinate + H+  (system)
   Genes: WP_008116929.1

3. cobyrinate a,c-diamide synthase;cobyrinate A,C-diamide synthase (RXN-8769), EC 6.3.5.11
   2 ATP + cobyrinate + 2 L-glutamine + 2 H2O -> 2 ADP + cob(II)yrinate a,c-diamide + 2 L-glutamate + 2 H+ + 2 phosphate  (system)
   Genes: WP_083790911.1

4. cobalt-precorrin-3 (C17)-methyltransferase;cobalt-precorrin 3 methyltransferase (RXN-8761)
   cobalt-precorrin-3 + S-Adenosyl-L-methionine -> S-adenosyl-L-homocysteine + cobalt-precorrin-4  (system)
   Genes: WP_040893513.1

5. cobalt precorrin-4 (C11)-methyltransferase (RXN-8762), EC 2.1.1.271
   cobalt-precorrin-4 + S-Adenosyl-L-methionine -> S-adenosyl-L-homocysteine + cobalt-precorrin-5A + H+  (system)
   Genes: WP_040892932.1
   Evidence: PMID 9665173

6. cobalt-precorrin 5A hydrolase (RXN-8763), EC 3.7.1.12
   cobalt-precorrin-5A + H2O -> acetaldehyde + cobalt-precorrin-5B + H+  (system)
   Genes: WP_008116553.1

7. cobalt-precorrin-5B (C1)-methyltransferase (RXN-8764), EC 2.1.1.195
   cobalt-precorrin-5B + S-Adenosyl-L-methionine -> S-adenosyl-L-homocysteine + cobalt-precorrin-6A  (system)
   Genes: WP_040892976.1

8. cobalt-precorrin-6A reductase (RXN-8765), EC 1.3.1.106
   cobalt-precorrin-6A + NADH -> cobalt-precorrin-6B + NAD+  (system)
   Genes: WP_008116557.1

Genes: WP_008116559.1, WP_083790911.1, WP_008116929.1, WP_008116557.1, WP_040892976.1, WP_008116553.1, WP_040892932.1, WP_040893513.1